Pathway: Vancomycin resistance - Erythrobacter sp. 3-20A1M
KEGG pathway eryz01502
Organism: Erythrobacter sp. 3-20A1M (Prokaryotes > Bacteria > Alphaproteobacteria > Erythrobacter)
Genes are placed on KEGG's reference pathway by orthology. The organism may not use every step.
Only part of this genome's gene assignments is listed here.
Class: Human Diseases > Drug resistance: antimicrobial

## Genes
  F7D01_02970: phospho-N-acetylmuramoyl-pentapeptide-transferase [K01000; EC 2.7.8.13]
  F7D01_14730: alanine racemase [K01775; EC 5.1.1.1]
  F7D01_02940: D-alanine--D-alanine ligase [K01921; EC 6.3.2.4]
  murF (F7D01_02975): (GenBank) UDP-N-acetylmuramoyl-tripeptide--D-alanyl-D-alanine ligase [K01929; EC 6.3.2.10]
  murG (F7D01_02955): (GenBank) undecaprenyldiphospho-muramoylpentapeptide beta-N-acetylglucosaminyltransferase [K02563; EC 2.4.1.227]
